A KEGG organism pathway
Organism: Methanosarcina barkeri 227 (Prokaryotes > Archaea > Methanobacteriota > Methanosarcina)
Projected from a reference pathway through KEGG orthologs, so not all of it need apply to this organism.

[Reactions]
  5-Oxoproline => L-Glutamate. ATP + 5-Oxoproline + 2 H2O <=> ADP + Orthophosphate + L-Glutamate (R00251, EC 3.5.2.9). Catalysed by 5-oxoprolinase (ATP-hydrolysing): MSBR2_0503.
  NADPH + Glutathione disulfide => NADP+ + Glutathione. 2 Glutathione + NADP+ <=> Glutathione disulfide + NADPH + H+ (R00115, EC 1.8.1.7). Catalysed by glutathione reductase (NADPH): MSBR2_0485.
  Cys-Gly => Glycine + L-Cysteine. Cys-Gly + H2O <=> L-Cysteine + Glycine (R00899, EC 3.4.11.2, 3.4.13.-). Catalysed by aminopeptidase N: MSBR2_2419; dipeptidase D: MSBR2_0468, MSBR2_1079.
  R-S-Cysteinylglycine => S-Substituted L-cysteine + Glycine. R-S-Cysteinylglycine + H2O <=> S-Substituted L-cysteine + Glycine (R04951, EC 3.4.11.2, 3.4.13.-). Catalysed by aminopeptidase N: MSBR2_2419; dipeptidase D: MSBR2_0468, MSBR2_1079.
  L-Ornithine => Putrescine. L-Ornithine <=> Putrescine + CO2 (R00670, EC 4.1.1.17). Catalysed by ornithine decarboxylase: MSBR2_0150.

Name of this pathway: Glutathione metabolism - Methanosarcina barkeri 227
KEGG pathway mbar00480
Class: Metabolism > Metabolism of other amino acids
